SRR9220007.asm1 (Gibbons-Lab/2021_microbiome_course_data): Transport (part 1 of 2)
Organism: an organism or community that the file does not name
169 reactions and 128 genes.
The model file names no subsystems; reactions are grouped by the subsystem or pathway that their identifiers have in BiGG, VMH, KEGG or MetaCyc, so a group may be only a fragment of its pathway.

1. 2  hydroxymethyl phenol transport inout via proton symport (2HXMPt6)
   2 Hydroxymethyl phenol [extracellular space] + H+ [extracellular space] <=> 2 Hydroxymethyl phenol [cytosol] + H+ [cytosol]
   MetaNetX MNXR94804

2. 2 Phosphoglycolate transport inout via proton symport (2PGLYCt6)
   2-Phosphoglycolate [extracellular space] + H+ [extracellular space] <=> 2-Phosphoglycolate [cytosol] + H+ [cytosol]
   MetaNetX MNXR94822

3. 3 methylbutanoic acid transport H symport (3MBAt6)
   3 methylbutanoic acid [cytosol] + H+ [cytosol] <=> 3 methylbutanoic acid [extracellular space] + H+ [extracellular space]

4. MNXR68734 (4HBAt)
   4-Hydroxy-benzyl alcohol [extracellular space] <=> 4-Hydroxy-benzyl alcohol [cytosol]

5. Trans-4-Hydroxy-L-proline transport (transport mechanism unknown - evidence from biolog data) (4HPRO_LT_Et)
   Trans 4 Hydroxy L proline [extracellular space] <=> Trans 4 Hydroxy L proline [cytosol]

6. 5-Dehydro-D-gluconate transport (transport mechanism unknown - evidence from biolog data) (5DGLCN_Et)
   5-Dehydro-D-gluconate [extracellular space] <=> 5-Dehydro-D-gluconate [cytosol]

7. Acetoacetate transport (transport mechanism unknown - evidence from biolog data) (ACAC_Et)
   Acetoacetate [extracellular space] <=> Acetoacetate [cytosol]

8. N-Acetyl-D-glucosamine transport via PEP:Pyr PTS (ACGApts)
   N-Acetyl-D-glucosamine [extracellular space] + Phosphoenolpyruvate [cytosol] => N-Acetyl-D-glucosamine 6-phosphate [cytosol] + Pyruvate [cytosol]
   Genes: k141_22_227 or k141_22_426 or (k141_22_227 and k141_22_426)
   MetaNetX MNXR95253

9. Galactose transport via PTS (GALpts)
   D-Galactose [extracellular space] + Phosphoenolpyruvate [cytosol] <=> D-Galactose 6-phosphate [cytosol] + Pyruvate [cytosol]
   Genes: k141_22_227 and k141_5_542

10. Lactose transport via PEP:Pyr PTS (LACpts)
   Lactose [extracellular space] + Phosphoenolpyruvate [cytosol] <=> Lactose-6-phosphate [cytosol] + Pyruvate [cytosol]
   Genes: k141_5_542
   MetaNetX MNXR101001

11. L-alanine transport via ABC system (ALAabc)
   L-Alanine [extracellular space] + ATP [cytosol] + H2O [cytosol] => ADP [cytosol] + L-Alanine [cytosol] + H+ [cytosol] + Phosphate [cytosol]
   Genes: k141_5_125 or k141_5_126 or k141_5_237 or k141_5_356 or k141_7_6 or (k141_7_29 and k141_7_30 and k141_7_31 and k141_7_32)
   MetaNetX MNXR95703

12. Arbutin transport via PEPPyr PTS (ARBTpts)
   Arbutin [extracellular space] + Phosphoenolpyruvate [cytosol] => Arbutin 6-phosphate [cytosol] + Pyruvate [cytosol]
   Genes: k141_22_227 or (k141_22_227 and k141_22_426)
   Rhea 34943, 34944; MetaNetX MNXR95932

13. L-arabinose transport via ABC system (ARBabc), EC 3.6.3.17
   L-Arabinose [extracellular space] + ATP [cytosol] + H2O [cytosol] => ADP [cytosol] + L-Arabinose [cytosol] + H+ [cytosol] + Phosphate [cytosol]
   Genes: k141_14_37 and k141_22_215 and k141_2_1
   MetaNetX MNXR95935

14. L-arabinose transport via proton symport (ARBt2r)
   L-Arabinose [extracellular space] + H+ [extracellular space] => L-Arabinose [cytosol] + H+ [cytosol]
   Genes: k141_13_42 or k141_22_215
   MetaNetX MNXR95936

15. L-ascorbate transport via PEP:Pyr PTS (ASCBpts)
   L-Ascorbate [extracellular space] + Phosphoenolpyruvate [cytosol] => L-ascorbate-6-phosphate [cytosol] + Pyruvate [cytosol]
   Genes: k141_22_227

16. L asparagine reversible transport via proton symport (ASNt2r)
   L-Asparagine [extracellular space] + H+ [extracellular space] => L-Asparagine [cytosol] + H+ [cytosol]
   Genes: k141_22_78
   MetaNetX MNXR96066

17. L-aspartate transport via ABC system (ASPabc), EC 3.6.3.21
   L-Aspartate [extracellular space] + ATP [cytosol] + H2O [cytosol] => ADP [cytosol] + L-Aspartate [cytosol] + H+ [cytosol] + Phosphate [cytosol]
   Genes: k141_5_125 or k141_5_126 or k141_5_237 or k141_5_356 or k141_7_6 or (k141_20_30 and k141_5_127) or (k141_5_125 and k141_5_126)
   Rhea 29039, 29040; MetaNetX MNXR96103

18. L aspartate reversible transport via proton symport (ASPt2r)
   L-Aspartate [extracellular space] + H+ [extracellular space] => L-Aspartate [cytosol] + H+ [cytosol]
   Genes: k141_22_78
   MetaNetX MNXR96106

19. Beta Alanine transport in via proton symport (BALAt2r)
   Beta-Alanine [extracellular space] + H+ [extracellular space] => Beta-Alanine [cytosol] + H+ [cytosol]
   Genes: k141_15_88
   Rhea 29459, 29460; MetaNetX MNXR96212

20. Biotin ABC transporter (BTNt)
   ATP [cytosol] + Biotin [extracellular space] + H2O [cytosol] => ADP [cytosol] + Biotin [cytosol] + H+ [cytosol] + Phosphate [cytosol]
   Genes: k141_26_211

21. Calcium efflux  via ABC system (CA2abc1), EC 3.6.3.8
   ATP [cytosol] + Calcium [cytosol] + H2O [cytosol] => ADP [cytosol] + Calcium [extracellular space] + H+ [cytosol] + Phosphate [cytosol]
   Genes: k141_20_2
   Rhea 18105, 18106; MetaNetX MNXR96435

22. Cadmium transport out via ABC system (CD2abc1), EC 3.6.3.3, 3.6.3.46
   ATP [cytosol] + Cadmium [cytosol] + H2O [cytosol] => ADP [cytosol] + Cadmium [extracellular space] + H+ [cytosol] + Phosphate [cytosol]
   Genes: k141_11_7 or k141_22_157 or k141_22_76
   Rhea 12132, 12133; MetaNetX MNXR96495

23. Cellobiose transport via ATP transporter (CELLBabc)
   ATP [cytosol] + Cellobiose [extracellular space] + H2O [cytosol] => ADP [cytosol] + Cellobiose [cytosol] + H+ [cytosol] + Phosphate [cytosol]
   Genes: k141_26_120
   MetaNetX MNXR96587

24. Choline transport via ABC system (CHLabc)
   ATP [cytosol] + Choline [extracellular space] + H2O [cytosol] => ADP [cytosol] + Choline [cytosol] + H+ [cytosol] + Phosphate [cytosol]
   Genes: k141_26_136 or k141_26_184 or k141_5_402
   Rhea 38715, 38716; MetaNetX MNXR96691

25. Choline sulfate transport in via ABC system (CHOLSabc_1)
   ATP [cytosol] + Choline sulfate [extracellular space] + H2O [cytosol] => ADP [cytosol] + Choline sulfate [cytosol] + H+ [cytosol] + Phosphate [cytosol]
   Genes: k141_26_184
   MetaNetX MNXR96706

26. COAt
   Coenzyme A [extracellular space] <=> Coenzyme A [cytosol]
   MetaNetX MNXR96815

27. L-carnitine transport via ABC system (CRNabc)
   ATP [cytosol] + L-Carnitine [extracellular space] + H2O [cytosol] => ADP [cytosol] + L-Carnitine [cytosol] + H+ [cytosol] + Phosphate [cytosol]
   Genes: k141_26_184
   Rhea 38719, 38720; MetaNetX MNXR96905

28. L-cysteine transport via ABC system (CYSabc), EC 3.6.3.21
   ATP [cytosol] + L-Cysteine [extracellular space] + H2O [cytosol] => ADP [cytosol] + L-Cysteine [cytosol] + H+ [cytosol] + Phosphate [cytosol]
   Genes: k141_5_125 or k141_5_126 or k141_5_237 or k141_5_356 or k141_7_6 or (k141_5_235 and k141_5_236 and k141_5_237)
   Rhea 29783, 29784; MetaNetX MNXR97025

29. D-alanine transport via proton symport (DALAt2r)
   D-Alanine [extracellular space] + H+ [extracellular space] => D-Alanine [cytosol] + H+ [cytosol]
   Genes: k141_22_117 or k141_22_125
   Rhea 28903, 28904; MetaNetX MNXR97135

30. Dextrin transport in via proton symport (DEXTRINt2)
   Dextrin [extracellular space] + H+ [extracellular space] => Dextrin [cytosol] + H+ [cytosol]
   MetaNetX MNXR97260

31. Dipeptide transport via ABC system  ala asp (DIPEPabc1)
   Ala L asp L [extracellular space] + ATP [cytosol] + H2O [cytosol] => ADP [cytosol] + Ala L asp L [cytosol] + H+ [cytosol] + Phosphate [cytosol]
   Genes: k141_26_120 and k141_26_121 and k141_26_94
   Rhea 37263, 37264; MetaNetX MNXR97467

32. Dipeptide transport via ABC system  gly glu (DIPEPabc10)
   ATP [cytosol] + Gly glu L [extracellular space] + H2O [cytosol] => ADP [cytosol] + Gly glu L [cytosol] + H+ [cytosol] + Phosphate [cytosol]
   Genes: k141_26_120 and k141_26_121 and k141_26_94
   MetaNetX MNXR97468

33. Dipeptide transport via ABC system  met ala (DIPEPabc12)
   ATP [cytosol] + H2O [cytosol] + Met L ala L C8H16N2O3S [extracellular space] => ADP [cytosol] + H+ [cytosol] + Met L ala L C8H16N2O3S [cytosol] + Phosphate [cytosol]
   Genes: k141_26_120 and k141_26_121 and k141_26_94
   MetaNetX MNXR97470

34. Dipeptide transport via ABC system  gly asp (DIPEPabc13)
   ATP [cytosol] + Gly asp L [extracellular space] + H2O [cytosol] => ADP [cytosol] + Gly asp L [cytosol] + H+ [cytosol] + Phosphate [cytosol]
   Genes: k141_26_120 and k141_26_121 and k141_26_94
   MetaNetX MNXR142734

35. Dipeptide transport via ABC system  gly pro L (DIPEPabc14)
   ATP [cytosol] + Gly pro L C7H12N2O3 [extracellular space] + H2O [cytosol] => ADP [cytosol] + Gly pro L C7H12N2O3 [cytosol] + H+ [cytosol] + Phosphate [cytosol]
   Genes: k141_26_120 and k141_26_121 and k141_26_94
   MetaNetX MNXR97472

36. Dipeptide transport via ABC system  cgly (DIPEPabc15)
   ATP [cytosol] + Cys Gly [extracellular space] + H2O [cytosol] => ADP [cytosol] + Cys Gly [cytosol] + H+ [cytosol] + Phosphate [cytosol]
   Genes: k141_26_120 and k141_26_121 and k141_26_94
   MetaNetX MNXR96656

37. Dipeptide transport via ABC system  ala glu (DIPEPabc3)
   Ala L glu L [extracellular space] + ATP [cytosol] + H2O [cytosol] => ADP [cytosol] + Ala L glu L [cytosol] + H+ [cytosol] + Phosphate [cytosol]
   Genes: k141_26_120 and k141_26_121 and k141_26_94
   MetaNetX MNXR97474

38. Dipeptide transport via ABC system  gly asn (DIPEPabc8)
   ATP [cytosol] + Gly asn L [extracellular space] + H2O [cytosol] => ADP [cytosol] + Gly asn L [cytosol] + H+ [cytosol] + Phosphate [cytosol]
   Genes: k141_26_120 and k141_26_121 and k141_26_94
   MetaNetX MNXR97479

39. 5-Deoxy-D-ribose transport by diffusion (DRIBtex_1)
   5'-deoxyribose [cytosol] => 5'-deoxyribose [extracellular space]

40. D-serine transport via proton symport (DSERt2)
   H+ [extracellular space] + D-Serine [extracellular space] => H+ [cytosol] + D-Serine [cytosol]
   Genes: k141_22_117 or k141_22_125 or k141_22_78
   MetaNetX MNXR97798

41. 1-deoxy-d-xyluose transport (DXYLUDtex)
   1-deoxy-D-xylulose [extracellular space] <=> 1-deoxy-D-xylulose [periplasm]
   Rhea 28446, 28447; MetaNetX MNXR97833

42. Iron (II) transport via ABC system (FE2abc)
   ATP [cytosol] + Fe2+ [extracellular space] + H2O [cytosol] => ADP [cytosol] + Fe2+ [cytosol] + H+ [cytosol] + Phosphate [cytosol]
   Genes: k141_5_158 or k141_5_223 or k141_5_445 or k141_5_504
   MetaNetX MNXR99504

43. Iron (III) transport via ABC system (FE3abc), EC 3.6.3.30
   ATP [cytosol] + Iron (Fe3+) [extracellular space] + H2O [cytosol] => ADP [cytosol] + Iron (Fe3+) [cytosol] + H+ [cytosol] + Phosphate [cytosol]
   Genes: k141_15_16 or k141_22_272 or k141_26_136 or k141_5_332 or (k141_22_20 and k141_22_250)
   Rhea 12332, 12333; MetaNetX MNXR99525

44. Ferric iron uptake, plasma membrane (FE3t)
   Iron (Fe3+) [extracellular space] <=> Iron (Fe3+) [cytosol]
   Genes: k141_22_134
   Rhea 34971, 34972; MetaNetX MNXR99522

45. Iron  III  dicitrate transport via ABC system (FEDCabc)
   ATP [cytosol] + 2 Citrate [extracellular space] + Iron (Fe3+) [extracellular space] + H2O [cytosol] => ADP [cytosol] + 2 Citrate [cytosol] + Iron (Fe3+) [cytosol] + H+ [cytosol] + Phosphate [cytosol]
   Genes: k141_5_223
   MetaNetX MNXR99538

46. D-fructose transport via PEP:Pyr PTS (FRUpts)
   D-Fructose [extracellular space] + Phosphoenolpyruvate [cytosol] => D-Fructose 1-phosphate [cytosol] + Pyruvate [cytosol]
   Genes: k141_22_227
   MetaNetX MNXR99661

47. Galactomannan transport via ABC system (GALMAN4abc)
   ATP [cytosol] + Galactomannan(n=4 repeat units mannose, alpha-1,4 man) [extracellular space] + H2O [cytosol] => ADP [cytosol] + Galactomannan(n=4 repeat units mannose, alpha-1,4 man) [cytosol] + H+ [cytosol] + Phosphate [cytosol]
   Genes: k141_26_122 and k141_26_123
   MetaNetX MNXR99989

48. Galactomannan transport via ABC system (GALMAN6abc)
   ATP [cytosol] + Galactomannan(n=6 repeat units mannose, alpha-1,4 man) [extracellular space] + H2O [cytosol] => ADP [cytosol] + Galactomannan(n=6 repeat units mannose, alpha-1,4 man) [cytosol] + H+ [cytosol] + Phosphate [cytosol]
   Genes: k141_26_122 and k141_26_123
   MetaNetX MNXR99994

49. Galactitol transport via PEP:Pyr PTS (GALTpts)
   Galactitol [extracellular space] + Phosphoenolpyruvate [cytosol] => Galactitol 1-phosphate [cytosol] + Pyruvate [cytosol]
   Genes: k141_22_227
   MetaNetX MNXR100018

50. D-galactose transport via ABC system (GALabc), EC 3.6.3.17
   ATP [cytosol] + D-Galactose [extracellular space] + H2O [cytosol] => ADP [cytosol] + D-Galactose [cytosol] + H+ [cytosol] + Phosphate [cytosol]
   Genes: k141_10_16 and k141_10_17
   MetaNetX MNXR100023

51. D galactose transport in via proton symport (GALt2)
   D-Galactose [extracellular space] + H+ [extracellular space] => D-Galactose [cytosol] + H+ [cytosol]
   Genes: k141_4_4
   Rhea 29019, 29020; MetaNetX MNXR100026

52. D-glucosamine transport via PEP:Pyr PTS (GAMpts)
   D-Glucosamine [extracellular space] + Phosphoenolpyruvate [cytosol] => D-Glucosamine 6-phosphate [cytosol] + Pyruvate [cytosol]
   Genes: k141_22_227 or k141_22_426
   MetaNetX MNXR100034

53. Glucomannan transport via ABC system (GLCMAN4abc)
   ATP [cytosol] + Glucomannan (n=4 repeat units, glc beta-1,4 man) [extracellular space] + H2O [cytosol] => ADP [cytosol] + Glucomannan (n=4 repeat units, glc beta-1,4 man) [cytosol] + H+ [cytosol] + Phosphate [cytosol]
   Genes: k141_26_122 and k141_26_123
   MetaNetX MNXR100182

54. Glucomannan transport via ABC system (GLCMAN6abc)
   ATP [cytosol] + Glucomannan (n=6 repeat units, glc beta-1,4 man) [extracellular space] + H2O [cytosol] => ADP [cytosol] + Glucomannan (n=6 repeat units, glc beta-1,4 man) [cytosol] + H+ [cytosol] + Phosphate [cytosol]
   Genes: k141_26_122 and k141_26_123
   MetaNetX MNXR100187

55. D-glucose transport via ABC system (GLCabc), EC 3.6.3.17
   ATP [cytosol] + D-Glucose [extracellular space] + H2O [cytosol] => ADP [cytosol] + D-Glucose [cytosol] + H+ [cytosol] + Phosphate [cytosol]
   Genes: (k141_10_16 and k141_10_17) or (k141_14_36 and k141_22_216) or (k141_20_22 and k141_22_177) or (k141_20_22 and k141_22_216 and k141_5_544 and k141_8_3)
   MetaNetX MNXR100236

56. D-glucose transport via PEP:Pyr PTS (GLCpts)
   D-Glucose [extracellular space] + Phosphoenolpyruvate [cytosol] => D-Glucose 6-phosphate [cytosol] + Pyruvate [cytosol]
   Genes: k141_22_227 or k141_22_426 or (k141_22_227 and k141_22_426)
   MetaNetX MNXR100237

57. L-glutamine transport via ABC system (GLNabc), EC 3.6.3.21
   ATP [cytosol] + L-Glutamine [extracellular space] + H2O [cytosol] => ADP [cytosol] + L-Glutamine [cytosol] + H+ [cytosol] + Phosphate [cytosol]
   Genes: k141_5_125 or k141_5_126 or k141_5_237 or k141_5_356 or k141_5_46 or k141_7_6 or (k141_5_125 and k141_5_126) or (k141_5_128 and k141_5_46) or (k141_5_236 and k141_5_237 and k141_7_6) or (k141_5_126 and k141_5_30 and k141_5_31 and k141_5_33) or (k141_5_127 and k141_5_128 and k141_5_129 and k141_5_31)
   Rhea 29895, 29896; MetaNetX MNXR100258

58. Glucan transport via ATP transporter (GLUCAN2abc)
   ATP [cytosol] + Beta-1,3/1,4-glucan (Barley, n=6, Glc beta1->3,4 Glc) [extracellular space] + H2O [cytosol] => ADP [cytosol] + Beta-1,3/1,4-glucan (Barley, n=6, Glc beta1->3,4 Glc) [cytosol] + H+ [cytosol] + Phosphate [cytosol]
   Genes: k141_5_266
   MetaNetX MNXR100279

59. Glucan transport via ATP transporter (GLUCANabc)
   ATP [cytosol] + Beta-1,3/1,4-glucan (Barley, n=4, Glc beta1->3,4 Glc) [extracellular space] + H2O [cytosol] => ADP [cytosol] + Beta-1,3/1,4-glucan (Barley, n=4, Glc beta1->3,4 Glc) [cytosol] + H+ [cytosol] + Phosphate [cytosol]
   Genes: k141_5_266
   MetaNetX MNXR100280

60. L-glutamate transport via ABC system (GLUabc), EC 3.6.3.21
   ATP [cytosol] + L-Glutamate [extracellular space] + H2O [cytosol] => ADP [cytosol] + L-Glutamate [cytosol] + H+ [cytosol] + Phosphate [cytosol]
   Genes: k141_5_125 or k141_5_126 or k141_5_237 or k141_5_356 or k141_7_6 or (k141_20_30 and k141_5_127) or (k141_5_125 and k141_5_126)
   Rhea 29035, 29036; MetaNetX MNXR100299

61. Glycine betaine transport via ABC system (GLYBabc)
   ATP [cytosol] + Glycine betaine [extracellular space] + H2O [cytosol] => ADP [cytosol] + Glycine betaine [cytosol] + H+ [cytosol] + Phosphate [cytosol]
   Genes: k141_26_136 or k141_26_184 or k141_26_217 or k141_5_402
   Rhea 32783, 32784; MetaNetX MNXR100314

62. Sn-Glycerol 3-phosphate transport via ABC system (GLYC3Pabc), EC 3.6.3.20
   ATP [cytosol] + Glycerol 3-phosphate [extracellular space] + H2O [cytosol] => ADP [cytosol] + Glycerol 3-phosphate [cytosol] + H+ [cytosol] + Phosphate [cytosol]
   Genes: (k141_10_10 and k141_22_175 and k141_22_216) or (k141_20_22 and k141_22_216 and k141_7_44)
   Rhea 21668, 21669; MetaNetX MNXR100320

63. Glycine transport via ABC system (GLYabcpp)
   ATP [cytosol] + Glycine [periplasm] + H2O [cytosol] => ADP [cytosol] + Glycine [cytosol] + H+ [cytosol] + Phosphate [cytosol]
   Genes: (k141_5_127 and k141_5_31 and k141_7_7) or (k141_22_90 and k141_22_91 and k141_22_92 and k141_22_93 and k141_22_94)
   MetaNetX MNXR100367

64. Glutathione transport (GTHRDt2_1)
   ATP [cytosol] + Reduced glutathione [extracellular space] + H2O [cytosol] => ADP [cytosol] + Reduced glutathione [cytosol] + H+ [cytosol] + Phosphate [cytosol]
   Genes: k141_26_94 or (k141_26_121 and k141_26_94) or (k141_26_94 and k141_5_12) or (k141_5_126 and k141_5_237) or (k141_5_235 and k141_5_237) or (k141_26_121 and k141_26_122 and k141_26_94) or (k141_26_122 and k141_26_94 and k141_5_12)

65. H2s transport (diffusion) (H2St1)
   Hydrogen sulfide [cytosol] <=> Hydrogen sulfide [extracellular space]
   Genes: none (spontaneous)
   MetaNetX MNXR100494

66. L-histidine transport via ABC system (HISabc), EC 3.6.3.21
   ATP [cytosol] + H2O [cytosol] + L-Histidine [extracellular space] => ADP [cytosol] + H+ [cytosol] + L-Histidine [cytosol] + Phosphate [cytosol]
   Genes: k141_5_125 or k141_5_126 or k141_5_130 or k141_5_237 or k141_5_356 or k141_7_6
   Rhea 29891, 29892; MetaNetX MNXR100644

67. L histidine reversible transport via proton symport (HISt2r)
   H+ [extracellular space] + L-Histidine [extracellular space] => H+ [cytosol] + L-Histidine [cytosol]
   Genes: k141_15_88
   Rhea 37047, 37048; MetaNetX MNXR100645

68. Hydroxymethl pyrimidine phosphate ABC transport (HMPPtr)
   4-Amino-5-hydroxymethyl-2-methylpyrimidine [extracellular space] + ATP [cytosol] + H2O [cytosol] => 4-Amino-5-hydroxymethyl-2-methylpyrimidine [cytosol] + ADP [cytosol] + H+ [cytosol] + Phosphate [cytosol]
   Genes: k141_26_224

69. Hydroquinone transport inout via proton symport (HQNt6)
   H+ [extracellular space] + Hydroquinone [extracellular space] <=> H+ [cytosol] + Hydroquinone [cytosol]
   MetaNetX MNXR100703

70. L-isoleucine transport via ABC system (ILEabc)
   ATP [cytosol] + H2O [cytosol] + L-Isoleucine [extracellular space] => ADP [cytosol] + H+ [cytosol] + L-Isoleucine [cytosol] + Phosphate [cytosol]
   Genes: k141_5_125 or k141_5_126 or k141_5_237 or k141_5_356 or k141_7_6 or (k141_7_29 and k141_7_30 and k141_7_31 and k141_7_32)
   Rhea 29819, 29820; MetaNetX MNXR100821

71. L isoleucine reversible transport via proton symport (ILEt2r)
   H+ [extracellular space] + L-Isoleucine [extracellular space] => H+ [cytosol] + L-Isoleucine [cytosol]
   Genes: k141_5_187 or (k141_5_187 and k141_5_188)
   MetaNetX MNXR100822

72. Myo-Inositol transport (transport mechanism unknown - evidence from biolog data) (INOST_Et)
   Myo-Inositol [extracellular space] <=> Myo-Inositol [cytosol]

73. Inositol transport in via ABC transport (INSTabc)
   ATP [cytosol] + H2O [cytosol] + Myo-Inositol [extracellular space] => ADP [cytosol] + H+ [cytosol] + Myo-Inositol [cytosol] + Phosphate [cytosol]
   Genes: k141_10_16 and k141_20_22
   MetaNetX MNXR100846

74. Inositol transport in via proton symport (INSTt2)
   H+ [extracellular space] + Myo-Inositol [extracellular space] => H+ [cytosol] + Myo-Inositol [cytosol]
   Genes: k141_26_113
   MetaNetX MNXR100841

75. Lactose transport via ABC system (import) (LCTSabc)
   ATP [cytosol] + H2O [cytosol] + Lactose [extracellular space] => ADP [cytosol] + H+ [cytosol] + Lactose [cytosol] + Phosphate [cytosol]
   Genes: (k141_14_36 and k141_14_37) or (k141_14_36 and k141_22_216)
   MetaNetX MNXR101024

76. Cysteate transport via ABC system (LCYSTabc)
   L-Cysteate [extracellular space] + ATP [cytosol] + H2O [cytosol] => L-Cysteate [cytosol] + ADP [cytosol] + H+ [cytosol] + Phosphate [cytosol]
   Genes: k141_7_56
   MetaNetX MNXR101033

77. L-leucine transport via ABC system (LEUabc)
   ATP [cytosol] + H2O [cytosol] + L-Leucine [extracellular space] => ADP [cytosol] + H+ [cytosol] + L-Leucine [cytosol] + Phosphate [cytosol]
   Genes: k141_5_125 or k141_5_126 or k141_5_237 or k141_5_356 or k141_7_6 or (k141_7_29 and k141_7_30 and k141_7_31 and k141_7_32)
   Rhea 29807, 29808; MetaNetX MNXR101054

78. L-leucine transport in via sodium symport (LEUt4rpp)
   L-Leucine [periplasm] + Sodium [periplasm] <=> L-Leucine [cytosol] + Sodium [cytosol]
   Rhea 29263, 29264; MetaNetX MNXR101056

79. L leucine reversible transport via proton symport (LEUt2r)
   H+ [extracellular space] + L-Leucine [extracellular space] => H+ [cytosol] + L-Leucine [cytosol]
   Genes: k141_5_187 or k141_5_22 or (k141_5_187 and k141_5_188)
   MetaNetX MNXR101055

80. Lipoate transport via proton symport (LIPOPBt)
   H+ [extracellular space] + Lipoate [extracellular space] => H+ [cytosol] + Lipoate [cytosol]
   Genes: k141_14_53

81. Laminoribiose transport via ABC-transporter (LMN2abc)
   ATP [cytosol] + H2O [cytosol] + Laminaribiose [extracellular space] => ADP [cytosol] + H+ [cytosol] + Laminaribiose [cytosol] + Phosphate [cytosol]
   Genes: k141_10_16 and k141_10_17
   MetaNetX MNXR101099

82. MALTHPabc
   ATP [cytosol] + H2O [cytosol] + Maltoheptaose [extracellular space] => ADP [cytosol] + H+ [cytosol] + Maltoheptaose [cytosol] + Phosphate [cytosol]
   Genes: k141_20_22 and k141_22_177
   MetaNetX MNXR101352

83. Maltohexaose transport via ABC system (MALTHXabc)
   ATP [cytosol] + H2O [cytosol] + Maltohexaose [extracellular space] => ADP [cytosol] + H+ [cytosol] + Maltohexaose [cytosol] + Phosphate [cytosol]
   Genes: k141_10_16 and k141_10_17 and k141_20_22
   MetaNetX MNXR101353

84. Maltotriose transport via ABC system (MALTTRabc), EC 3.6.3
   ATP [cytosol] + H2O [cytosol] + Maltotriose [extracellular space] => ADP [cytosol] + H+ [cytosol] + Maltotriose [cytosol] + Phosphate [cytosol]
   Genes: k141_10_17 or (k141_10_16 and k141_10_17) or (k141_10_16 and k141_10_17 and k141_20_22)
   MetaNetX MNXR101358

85. Maltose transport via ABC system (MALTabc), EC 3.6.3.19
   ATP [cytosol] + H2O [cytosol] + Maltose [extracellular space] => ADP [cytosol] + H+ [cytosol] + Maltose [cytosol] + Phosphate [cytosol]
   Genes: k141_10_17 or k141_20_22 or (k141_10_16 and k141_10_17) or (k141_14_36 and k141_22_216) or (k141_18_12 and k141_22_101) or (k141_20_22 and k141_22_177) or (k141_10_15 and k141_10_16 and k141_10_17) or (k141_20_22 and k141_22_216 and k141_5_544 and k141_8_3)
   Rhea 22132, 22133; MetaNetX MNXR101362